A KEGG organism pathway
Organism: Janthinobacterium sp. Marseille (Prokaryotes > Bacteria > Betaproteobacteria > Janthinobacterium)
Derived from the reference map by orthology, which does not show that the pathway is active here.
Only part of this genome's gene assignments is listed here.

Reactions:
  D-Glucose 1-phosphate => UDP-glucose. UTP + D-Glucose 1-phosphate <=> Diphosphate + UDP-glucose (R00289, EC 2.7.7.9). Catalysed by UTP---glucose-1-phosphate uridylyltransferase: mpg (mma_0645).
  (2R)-3-Sulfolactate <=> 3-Sulfopyruvate. (2R)-3-Sulfolactate + NAD+ <=> 3-Sulfopyruvate + NADH + H+ (R07136, EC 1.1.1.37). Catalysed by malate dehydrogenase: mdh (mma_1504).

Name of this pathway: Sulfoquinovose metabolism - Janthinobacterium sp. Marseille
KEGG pathway mms00566
